BiGGr 562_45680: Arginine and proline metabolism
Organism: Escherichia coli (genome 562.45680)
38 reactions and 39 genes.
The model file names no subsystems; reactions are grouped by the subsystem or pathway that their identifiers have in BiGG, VMH, KEGG or MetaCyc, so a group may be only a fragment of its pathway.

reaction | equation | compartment | EC | gene rule | PMID
acetylornithine deacetylase | N(2)-acetyl-L-ornithine + H2O -> acetate + L-ornithinium(1+) | cytosol | 3.5.1.14, 3.5.1.16 | GJBCPOIP_01167 | -
ornithine carbamoyltransferase | carbamoyl phosphate(2-) + L-ornithinium(1+) <-> L-citrulline + hydron + phosphate | cytosol | - | GJBCPOIP_00832 or GJBCPOIP_00832 | -
argininosuccinate synthase | L-aspartate(1-) + ATP(4-) + L-citrulline -> adenosine 5'-monophosphate(2-) + (N(omega)-L-arginino)succinate(1-) + hydron + diphosphate(3-) | cytosol | 6.3.4.5 | GJBCPOIP_01951 | -
argininosuccinate lyase | (N(omega)-L-arginino)succinate(1-) <-> L-argininium(1+) + fumarate(2-) | cytosol | 4.3.2.1 | GJBCPOIP_01164 | -
arginine decarboxylase | L-argininium(1+) + hydron -> agmatinium(2+) + CO2 | cytosol | 4.1.1.19 | GJBCPOIP_00988 | -
agmatinase | agmatinium(2+) + H2O -> 1,4-butanediammonium + carbamimidic acid | cytosol | 3.5.3.11 | GJBCPOIP_02194 | -
Putrescine Transaminase | 2-oxoglutarate(2-) + 1,4-butanediammonium -> 4-ammoniobutanal + L-glutamate(1-) | cytosol | 2.6.1.29, 2.6.1.82 | GJBCPOIP_02050 | -
Aminobutyraldehyde dehydrogenase | 4-ammoniobutanal + H2O + NAD(1-) -> gamma-aminobutyric acid + 2 hydron + NADH(2-) | cytosol | 1.2.1.-, 1.2.1.19, 1.2.1.3 | GJBCPOIP_03802 | -
4-aminobutyrate transaminase | gamma-aminobutyric acid + 2-oxoglutarate(2-) -> L-glutamate(1-) + 4-oxobutanoate | cytosol | 2.6.1.19 | GJBCPOIP_02504 or GJBCPOIP_03970 | -
acetylornithine transaminase | N(2)-acetyl-L-ornithine + 2-oxoglutarate(2-) <-> 2-acetamido-5-oxopentanoate + L-glutamate(1-) | cytosol | 2.6.1.11 | GJBCPOIP_03470 or GJBCPOIP_01783 or GJBCPOIP_02504 or GJBCPOIP_03970 | -
N-acetyl-g-glutamyl-phosphate reductase | 2-acetamido-5-oxopentanoate + NADP(3-) + phosphate <-> N-acetyl-L-gamma-glutamyl phosphate(3-) + hydron + NADPH(4-) | cytosol | 1.2.1.38 | GJBCPOIP_01166 | -
glutamate-5-semialdehyde dehydrogenase | L-gamma-glutamyl phosphate(2-) + hydron + NADPH(4-) -> L-glutamic 5-semialdehyde zwitterion + NADP(3-) + phosphate | cytosol | 1.2.1.41 | GJBCPOIP_00403 | -
L-glutamate 5-semialdehyde dehydratase (spontaneous) | L-glutamic 5-semialdehyde zwitterion -> (S)-1-pyrroline-5-carboxylate + H2O + hydron | cytosol | - | none (spontaneous) | -
adenosylmethionine decarboxylase | (S)-S-adenosyl-L-methionine + hydron -> S-adenosylmethioninaminium + CO2 | cytosol | 4.1.1.50 | GJBCPOIP_00599 | -
spermidine synthase | S-adenosylmethioninaminium + 1,4-butanediammonium -> 5'-S-methyl-5'-thioadenosine + hydron + spermidine(3+) | cytosol | 2.5.1.16 | GJBCPOIP_00598 | -
methylthioadenosine nucleosidase | 5'-S-methyl-5'-thioadenosine + H2O -> S-methyl-5-thio-D-ribofuranose + adenine | cytosol | 3.2.2.16, 3.2.2.9 | GJBCPOIP_00560 | -
pyrroline-5-carboxylate reductase | (S)-1-pyrroline-5-carboxylate + 2 hydron + NADPH(4-) -> NADP(3-) + L-proline | cytosol | 1.5.1.2 | GJBCPOIP_00247 | -
succinate-semialdehyde dehydrogenase (NADP) | H2O + NADP(3-) + 4-oxobutanoate -> 2 hydron + NADPH(4-) + succinate(2-) | cytosol | 1.2.1.16, 1.2.1.79 | GJBCPOIP_03719 or GJBCPOIP_02505 | -
Succinylarginine dihydrolase | 2 H2O + 2 hydron + N(2)-(3-carboxylatopropionyl)-L-arginine(1-) -> CO2 + 2 ammonium + N(2)-succinyl-L-ornithinate(1-) | cytosol | 3.5.3.23 | GJBCPOIP_03473 | -
Succinylornithine transaminase | 2-oxoglutarate(2-) + N(2)-succinyl-L-ornithinate(1-) -> L-glutamate(1-) + N-succinyl-L-glutamic 5-semialdehyde(2-) | cytosol | 2.6.1.81 | GJBCPOIP_03470 | -
glutamate 5-kinase | ATP(4-) + L-glutamate(1-) -> ADP(3-) + L-gamma-glutamyl phosphate(2-) | cytosol | 2.7.2.11 | GJBCPOIP_00404 | -
N-acetylglutamate synthase | acetyl-CoA(4-) + L-glutamate(1-) -> N-acetyl-L-glutamate(2-) + coenzyme A(4-) + hydron | cytosol | 2.3.1.1 | GJBCPOIP_02336 | -
acetylglutamate kinase | N-acetyl-L-glutamate(2-) + ATP(4-) -> N-acetyl-L-gamma-glutamyl phosphate(3-) + ADP(3-) | cytosol | 2.7.2.8 | GJBCPOIP_01165 | -
Ornithine Decarboxylase | hydron + L-ornithinium(1+) -> CO2 + 1,4-butanediammonium | cytosol | 4.1.1.17 | GJBCPOIP_02164 or GJBCPOIP_04595 | -
Succinylglutamic semialdehyde dehydrogenase | H2O + NAD(1-) + N-succinyl-L-glutamic 5-semialdehyde(2-) -> 2 hydron + NADH(2-) + N-(3-carboxylatopropanoyl)-L-glutamate(3-) | cytosol | 1.2.1.71 | GJBCPOIP_03472 | -
Succinylglutamate desuccinylase | H2O + N-(3-carboxylatopropanoyl)-L-glutamate(3-) -> L-glutamate(1-) + succinate(2-) | cytosol | 3.5.1.96 | GJBCPOIP_03474 | -
Proline dehydrogenase (q8) | L-proline + ubiquinone-8 -> (S)-1-pyrroline-5-carboxylate + hydron + ubiquinol-8 | cytosol | - | GJBCPOIP_04230 | -
1-pyrroline-5-carboxylate dehydrogenase | (S)-1-pyrroline-5-carboxylate + 2 H2O + NAD(1-) -> L-glutamate(1-) + hydron + NADH(2-) | cytosol | 1.2.1.88, 1.5.1.12 | GJBCPOIP_04230 | -
Glutathionylspermidine synthetase | ATP(4-) + glutathionate(1-) + spermidine(3+) -> ADP(3-) + glutathionylspermidinium(2+) + hydron + phosphate | cytosol | 6.3.1.8, 6.3.1.9 | GJBCPOIP_02126 | -
Glutathionylspermidine amidase | glutathionylspermidinium(2+) + H2O -> glutathionate(1-) + spermidine(3+) | cytosol | 3.5.1.-, 3.5.1.78 | GJBCPOIP_02126 | -
Spermidine acetyltransferase | acetyl-CoA(4-) + spermidine(3+) -> N(1)-acetylspermidinium(2+) + coenzyme A(4-) + hydron | cytosol | 2.3.1.57 | GJBCPOIP_03636 | -
Spermidine acetyltransferase (N8) | acetyl-CoA(4-) + spermidine(3+) -> coenzyme A(4-) + hydron + N(8)-acetylspermidinium(2+) | cytosol | 2.3.1.57, 2.6.1.29 | GJBCPOIP_03636 | -
aminopropylcadaverine synthase | cadaverine(2+) + S-adenosylmethioninaminium -> 5'-S-methyl-5'-thioadenosine + hydron + aminopropylcadaverine(3+) | cytosol | 2.5.1, 2.5.1.16 | GJBCPOIP_00598 | -
succinate-semialdehyde dehydrogenase (NAD) | H2O + NAD(1-) + 4-oxobutanoate -> 2 hydron + NADH(2-) + succinate(2-) | cytosol | 1.2.1.16, 1.2.1.24 | GJBCPOIP_03719 | -
Arginine succinyltransferase | L-argininium(1+) + succinyl-CoA(5-) -> coenzyme A(4-) + hydron + N(2)-(3-carboxylatopropionyl)-L-arginine(1-) | cytosol | 2.3.1.109 | GJBCPOIP_03471 | -
carbamoyl-phosphate synthase (glutamine-hydrolysing) | 2 ATP(4-) + L-glutamine + H2O + hydrogencarbonate -> 2 ADP(3-) + carbamoyl phosphate(2-) + L-glutamate(1-) + 2 hydron + phosphate | cytosol | 6.3.5.5 | GJBCPOIP_00683 and GJBCPOIP_00682 | -
arginine decarboxylase | L-argininium(1+) + hydron -> agmatinium(2+) + CO2 | periplasm | 4.1.1.19 | GJBCPOIP_02192 | -
aminopeptidase (pro-gly) | H2O + L-prolinylglycine zwitterion -> glycine + L-proline | cytosol | - | GJBCPOIP_02614 or GJBCPOIP_04312 or GJBCPOIP_00826 or GJBCPOIP_00409 | -